metacyc:mevalonate pathway II (archaea) in Escherichia coli K-12
Subsystem of Escherichia coli str. K-12 substr. MG1655 merged with RP_model_1_1 (brsynth/rptools), a genome-scale metabolic model of Escherichia coli K-12. It holds 3 reactions and 4 genes.
The model file names no subsystems; reactions are grouped by the subsystem or pathway that their identifiers have in BiGG, VMH, KEGG or MetaCyc, so a group may be only a fragment of its pathway.

- CoA + acetoacetyl-CoA ⇌ 2 acetyl-CoA in the cytoplasm. R43732CB3_1 (EC 2.3.1.9), encoded by ATOB_ECOLI.
- CoA + acetoacetyl-CoA → 2 acetyl-CoA in the cytoplasm. R43732CB3_2 (EC 2.3.1.9), encoded by FADA_ECOLI or FADI_ECOLI.
- dimethylallyl diphosphate ⇌ isopentenyl diphosphate in the cytoplasm. R4D22A370 (EC 5.3.3.2), encoded by IDI_ECOLI.

Genes: ATOB_ECOLI, FADA_ECOLI, FADI_ECOLI, IDI_ECOLI